Metabolic pathways - Pseudomonas donghuensis (part 4 of 10)
KEGG pathway pdw01100
Organism: Pseudomonas donghuensis (Prokaryotes > Bacteria > other Gammaproteobacteria > Pseudomonas)
Projected from a reference pathway through KEGG orthologs, so not all of it need apply to this organism.

[ADP-LDmanHep biosynthesis, sedoheptulose-7P => ADP-LDmanHep (module M00064, complete in this genome)]
(3) D-glycero-beta-D-manno-Heptose 1,7-bisphosphate <=> D-glycero-beta-D-manno-Heptose 1-phosphate. D-glycero-beta-D-manno-Heptose 1,7-bisphosphate + H2O <=> D-glycero-beta-D-manno-Heptose 1-phosphate + Orthophosphate (R05647, EC 3.1.3.82). Catalysed by D-glycero-D-manno-heptose 1,7-bisphosphate phosphatase: gmhB (BV82_2307).
(4) D-glycero-beta-D-manno-Heptose 1-phosphate <=> ADP-D-glycero-beta-D-manno-heptose. ATP + D-glycero-beta-D-manno-Heptose 1-phosphate <=> Diphosphate + ADP-D-glycero-beta-D-manno-heptose (R05644, EC 2.7.7.70). Catalysed by D-beta-D-heptose 7-phosphate kinase / D-beta-D-heptose 1-phosphate adenosyltransferase: hldE.
(5) ADP-D-glycero-beta-D-manno-heptose <=> ADP-L-glycero-beta-D-manno-heptose (R05176, EC 5.1.3.20). Catalysed by ADP-L-glycero-D-manno-heptose 6-epimerase: rfaD (BV82_1747).

[Tyrosine degradation, tyrosine => homogentisate (module M00044, complete in this genome)]
(1) L-Tyrosine <=> 3-(4-Hydroxyphenyl)pyruvate. L-Tyrosine + 2-Oxoglutarate <=> 3-(4-Hydroxyphenyl)pyruvate + L-Glutamate (R00734, EC 2.6.1.1, 2.6.1.57, 2.6.1.9). Catalysed by aspartate aminotransferase: BV82_0795; histidinol-phosphate aminotransferase: BV82_0347; aromatic-amino-acid transaminase: BV82_3162, BV82_4042.
(2) 3-(4-Hydroxyphenyl)pyruvate <=> Homogentisate. 3-(4-Hydroxyphenyl)pyruvate + Oxygen <=> Homogentisate + CO2 (R02521, EC 1.13.11.27). Catalysed by 4-hydroxyphenylpyruvate dioxygenase: hppD (BV82_2043).
(3) Homogentisate <=> 4-Maleylacetoacetate. Homogentisate + Oxygen <=> 4-Maleylacetoacetate (R02519, EC 1.13.11.5). Catalysed by homogentisate 1,2-dioxygenase: BV82_0195.
(4) 4-Maleylacetoacetate <=> 4-Fumarylacetoacetate (R03181, EC 5.2.1.2). Catalysed by maleylacetoacetate isomerase: maiA (BV82_0197).
(5) 4-Fumarylacetoacetate <=> Acetoacetate + Fumarate. Acetoacetate + Fumarate <=> 4-Fumarylacetoacetate + H2O (R01364, EC 3.7.1.2). Catalysed by fumarylacetoacetase: fahA (BV82_0196).

[Histidine degradation, histidine => N-formiminoglutamate => glutamate (module M00045, complete in this genome)]
(1) L-Histidine <=> Urocanate. L-Histidine <=> Urocanate + Ammonia (R01168, EC 4.3.1.3). Catalysed by histidine ammonia-lyase: BV82_2587, hutH (BV82_2633).
(2) Urocanate <=> 4-Imidazolone-5-propanoate. 4-Imidazolone-5-propanoate <=> Urocanate + H2O (R02914, EC 4.2.1.49). Catalysed by urocanate hydratase: hutU (BV82_2632).
(3) 4-Imidazolone-5-propanoate <=> N-Formimino-L-glutamate. 4-Imidazolone-5-propanoate + H2O <=> N-Formimino-L-glutamate (R02288, EC 3.5.2.7). Catalysed by imidazolonepropionase: BV82_2635.
(4) N-Formimino-L-glutamate <=> N-Formyl-L-glutamate. N-Formimino-L-glutamate + H2O <=> N-Formyl-L-glutamate + Ammonia (R02286, EC 3.5.3.13). Catalysed by formimidoylglutamate deiminase: BV82_2629.
(5) N-Formyl-L-glutamate <=> L-Glutamate. N-Formyl-L-glutamate + H2O <=> Formate + L-Glutamate (R00525, EC 3.5.1.68). Catalysed by N-formylglutamate deformylase: hutG (BV82_2636).

[NAD biosynthesis, aspartate => quinolinate => NAD (module M00115, complete in this genome)]
(1) L-Aspartate <=> Iminoaspartate. L-Aspartate + Oxygen <=> Iminoaspartate + Hydrogen peroxide (R00481, EC 1.4.3.16). Catalysed by L-aspartate oxidase: nadB (BV82_4483).
(2) Iminoaspartate <=> Quinolinate. Quinolinate + 2 H2O + Orthophosphate <=> Iminoaspartate + Glycerone phosphate (R04292, EC 2.5.1.72). Catalysed by quinolinate synthase: nadA (BV82_0639).
(3) Quinolinate <=> Nicotinate D-ribonucleotide. Nicotinate D-ribonucleotide + Diphosphate + CO2 <=> Quinolinate + 5-Phospho-alpha-D-ribose 1-diphosphate (R03348, EC 2.4.2.19). Catalysed by nicotinate-nucleotide pyrophosphorylase (carboxylating): BV82_0172.
(4) Nicotinate D-ribonucleotide <=> Deamino-NAD+. ATP + Nicotinate D-ribonucleotide <=> Diphosphate + Deamino-NAD+ (R03005, EC 2.7.7.18). Catalysed by nicotinate-nucleotide adenylyltransferase: nadD (BV82_4938).
(5) Deamino-NAD+ <=> NAD+. ATP + Deamino-NAD+ + Ammonia <=> AMP + Diphosphate + NAD+ (R00189, EC 6.3.1.5). Catalysed by NAD+ synthase: nadE (BV82_2798), nadE (BV82_3784).

[Coenzyme A biosynthesis, pantothenate => CoA (module M00120, complete in this genome)]
(1) Pantothenate <=> D-4'-Phosphopantothenate. ATP + Pantothenate <=> ADP + D-4'-Phosphopantothenate (R03018, EC 2.7.1.33). Catalysed by type III pantothenate kinase: BV82_1949.
(2) D-4'-Phosphopantothenate <=> (R)-4'-Phosphopantothenoyl-L-cysteine. CTP + D-4'-Phosphopantothenate + L-Cysteine <=> CMP + Diphosphate + (R)-4'-Phosphopantothenoyl-L-cysteine (R04231, EC 6.3.2.5). Catalysed by phosphopantothenoylcysteine decarboxylase / phosphopantothenate---cysteine ligase: coaBC (BV82_2169).
(3) (R)-4'-Phosphopantothenoyl-L-cysteine <=> Pantetheine 4'-phosphate. (R)-4'-Phosphopantothenoyl-L-cysteine <=> Pantetheine 4'-phosphate + CO2 (R03269, EC 4.1.1.36). Catalysed by phosphopantothenoylcysteine decarboxylase / phosphopantothenate---cysteine ligase: coaBC.
(4) Pantetheine 4'-phosphate <=> Dephospho-CoA. ATP + Pantetheine 4'-phosphate <=> Diphosphate + Dephospho-CoA (R03035, EC 2.7.7.3). Catalysed by pantetheine-phosphate adenylyltransferase: coaD (BV82_2519).
(5) Dephospho-CoA <=> CoA. ATP + Dephospho-CoA <=> ADP + CoA (R00130, EC 2.7.1.24). Catalysed by dephospho-CoA kinase: BV82_4773.

[Biotin biosynthesis, pimeloyl-ACP/CoA => biotin (module M00123, complete in this genome)]
(1) Pimeloyl-[acyl-carrier protein] <=> 8-Amino-7-oxononanoate. Pimeloyl-[acyl-carrier protein] + L-Alanine <=> 8-Amino-7-oxononanoate + Acyl-carrier protein + CO2 (R10124, EC 2.3.1.47). Catalysed by 8-amino-7-oxononanoate synthase: bioF (BV82_1868).
(2) New starting compound: Pimeloyl-CoA <=> 8-Amino-7-oxononanoate. Pimeloyl-CoA + L-Alanine <=> 8-Amino-7-oxononanoate + CoA + CO2 (R03210, EC 2.3.1.47). Catalysed by 8-amino-7-oxononanoate synthase: bioF.
(3) 8-Amino-7-oxononanoate <=> 7,8-Diaminononanoate. S-Adenosyl-L-methionine + 8-Amino-7-oxononanoate <=> S-Adenosyl-4-methylthio-2-oxobutanoate + 7,8-Diaminononanoate (R03231, EC 2.6.1.62). Catalysed by adenosylmethionine---8-amino-7-oxononanoate aminotransferase: BV82_2680.
(4) 7,8-Diaminononanoate <=> Dethiobiotin. ATP + 7,8-Diaminononanoate + CO2 <=> ADP + Orthophosphate + Dethiobiotin (R03182, EC 6.3.3.3). Catalysed by dethiobiotin synthetase: bioD (BV82_1871).
(5) Dethiobiotin <=> Biotin. Dethiobiotin + Sulfur donor + 2 S-Adenosyl-L-methionine + 2 e- + 2 H+ <=> Biotin + 2 L-Methionine + 2 5'-Deoxyadenosine (R01078, EC 2.8.1.6). Catalysed by biotin synthase: bioB (BV82_1867).

[Homoprotocatechuate degradation, homoprotocatechuate => 2-oxohept-3-enedioate (module M00533, complete in this genome)]
(1) 3,4-Dihydroxyphenylacetate <=> 2-Hydroxy-5-carboxymethylmuconate semialdehyde. 3,4-Dihydroxyphenylacetate + Oxygen <=> 2-Hydroxy-5-carboxymethylmuconate semialdehyde (R03303, EC 1.13.11.15). Catalysed by 3,4-dihydroxyphenylacetate 2,3-dioxygenase: hpaD (BV82_3350).
(2) 2-Hydroxy-5-carboxymethylmuconate semialdehyde <=> 5-Carboxymethyl-2-hydroxymuconate. 2-Hydroxy-5-carboxymethylmuconate semialdehyde + NAD+ + H2O <=> 5-Carboxymethyl-2-hydroxymuconate + NADH + H+ (R04418, EC 1.2.1.60). Catalysed by 5-carboxymethyl-2-hydroxymuconic-semialdehyde dehydrogenase: hpaE (BV82_3349).
(3) 5-Carboxymethyl-2-hydroxymuconate <=> 5-Carboxy-2-oxohept-3-enedioate (R04379, EC 5.3.3.10). Catalysed by 5-carboxymethyl-2-hydroxymuconate isomerase: BV82_0670, BV82_3351.
(4) 5-Carboxy-2-oxohept-3-enedioate <=> 2-Hydroxyhepta-2,4-dienedioate. 5-Carboxy-2-oxohept-3-enedioate <=> 2-Hydroxyhepta-2,4-dienedioate + CO2 (R04380, EC 4.1.1.68). Catalysed by 5-oxopent-3-ene-1,2,5-tricarboxylate decarboxylase / 2-hydroxyhepta-2,4-diene-1,7-dioate isomerase: BV82_3347, BV82_3348.
(5) 2-Hydroxyhepta-2,4-dienedioate <=> 2-Oxohept-3-enedioate. 2-Oxohept-3-enedioate <=> 2-Hydroxyhepta-2,4-dienedioate (R04134, EC 5.3.3.-). Catalysed by 5-oxopent-3-ene-1,2,5-tricarboxylate decarboxylase / 2-hydroxyhepta-2,4-diene-1,7-dioate isomerase: BV82_3347, BV82_3348.

[Arginine succinyltransferase pathway, arginine => glutamate (module M00879, complete in this genome)]
(1) L-Arginine <=> N2-Succinyl-L-arginine. Succinyl-CoA + L-Arginine <=> CoA + N2-Succinyl-L-arginine (R00832, EC 2.3.1.109). Catalysed by arginine N-succinyltransferase: aruF (BV82_0808), astA (BV82_0809).
(2) N2-Succinyl-L-arginine <=> N2-Succinyl-L-ornithine. N2-Succinyl-L-arginine + 2 H2O <=> N2-Succinyl-L-ornithine + CO2 + 2 Ammonia (R04189, EC 3.5.3.23). Catalysed by succinylarginine dihydrolase: astB (BV82_0811).
(3) N2-Succinyl-L-ornithine <=> N-Succinyl-L-glutamate 5-semialdehyde. N2-Succinyl-L-ornithine + 2-Oxoglutarate <=> N-Succinyl-L-glutamate 5-semialdehyde + L-Glutamate (R04217, EC 2.6.1.81). Catalysed by succinylornithine aminotransferase: BV82_0807.
(4) N-Succinyl-L-glutamate 5-semialdehyde <=> N-Succinyl-L-glutamate. N-Succinyl-L-glutamate 5-semialdehyde + NAD+ + H2O <=> N-Succinyl-L-glutamate + NADH + H+ (R05049, EC 1.2.1.71). Catalysed by succinylglutamic semialdehyde dehydrogenase: astD (BV82_0810).
(5) N-Succinyl-L-glutamate <=> L-Glutamate. N-Succinyl-L-glutamate + H2O <=> L-Glutamate + Succinate (R00411, EC 3.5.1.96). Catalysed by succinylglutamate desuccinylase: astE (BV82_0813).

[Molybdenum cofactor biosynthesis, GTP => molybdenum cofactor (module M00880, complete in this genome)]
(1) GTP <=> (8S)-3',8-Cyclo-7,8-dihydroguanosine 5'-triphosphate. GTP + S-Adenosyl-L-methionine + Reduced acceptor <=> (8S)-3',8-Cyclo-7,8-dihydroguanosine 5'-triphosphate + 5'-Deoxyadenosine + L-Methionine + Acceptor (R09394, EC 4.1.99.22). Catalysed by GTP 3',8-cyclase: moaA (BV82_3221), BV82_4046, moaA (BV82_5153).
(2) (8S)-3',8-Cyclo-7,8-dihydroguanosine 5'-triphosphate <=> Precursor Z. (8S)-3',8-Cyclo-7,8-dihydroguanosine 5'-triphosphate + H2O <=> Precursor Z + Diphosphate (R11372, EC 4.6.1.17). Catalysed by cyclic pyranopterin monophosphate synthase: moaC (BV82_4683).
(3) Precursor Z <=> Molybdopterin. Precursor Z + 2 Thiocarboxy-[sulfur-carrier protein] <=> Molybdopterin + 2 Sulfur-carrier protein (R09395, EC 2.8.1.12). Catalysed by molybdopterin synthase catalytic subunit: moaE (BV82_4681).
(4) Molybdopterin <=> Adenylated molybdopterin. ATP + Molybdopterin <=> Diphosphate + Adenylated molybdopterin (R09726, EC 2.7.7.75). Catalysed by molybdopterin adenylyltransferase: moaB (BV82_3236), moaB (BV82_3924), moaB (BV82_5151).
(5) Adenylated molybdopterin <=> Molybdoenzyme molybdenum cofactor. Adenylated molybdopterin + Molybdate <=> Molybdoenzyme molybdenum cofactor + AMP + H2O (R09735, EC 2.10.1.1). Catalysed by molybdopterin molybdotransferase: BV82_3235, BV82_3923.

[Adenine ribonucleotide biosynthesis, IMP => ADP,ATP (module M00049, complete in this genome)]
(1) IMP <=> N6-(1,2-Dicarboxyethyl)-AMP. GTP + IMP + L-Aspartate <=> GDP + Orthophosphate + N6-(1,2-Dicarboxyethyl)-AMP (R01135, EC 6.3.4.4). Catalysed by adenylosuccinate synthase: BV82_2778.
(2) N6-(1,2-Dicarboxyethyl)-AMP <=> AMP. N6-(1,2-Dicarboxyethyl)-AMP <=> Fumarate + AMP (R01083, EC 4.3.2.2). Catalysed by adenylosuccinate lyase: purB.
(3) AMP <=> ADP. ATP + AMP <=> 2 ADP (R00127, EC 2.7.4.3). Catalysed by adenylate kinase: adk (BV82_0501).
(4) ADP <=> ATP. ATP + NDP <=> ADP + Nucleoside triphosphate (R00331, EC 2.7.4.6). Catalysed by nucleoside-diphosphate kinase: ndk.

[CMP-KDO biosynthesis, ribulose-5P => CMP-KDO (module M00063, complete in this genome)]
(1) D-Ribulose 5-phosphate <=> D-Arabinose 5-phosphate. D-Arabinose 5-phosphate <=> D-Ribulose 5-phosphate (R01530, EC 5.3.1.13). Catalysed by arabinose-5-phosphate isomerase: BV82_0337.
(2) D-Arabinose 5-phosphate <=> 3-Deoxy-D-manno-octulosonate 8-phosphate. 3-Deoxy-D-manno-octulosonate 8-phosphate + Orthophosphate <=> Phosphoenolpyruvate + D-Arabinose 5-phosphate + H2O (R03254, EC 2.5.1.55). Catalysed by 2-dehydro-3-deoxyphosphooctonate aldolase (KDO 8-P synthase): kdsA (BV82_0549).
(3) 3-Deoxy-D-manno-octulosonate 8-phosphate <=> 3-Deoxy-D-manno-octulosonate. 3-Deoxy-D-manno-octulosonate 8-phosphate + H2O <=> 3-Deoxy-D-manno-octulosonate + Orthophosphate (R03350, EC 3.1.3.45). Catalysed by 3-deoxy-D-manno-octulosonate 8-phosphate phosphatase (KDO 8-P phosphatase): BV82_0336.
(4) 3-Deoxy-D-manno-octulosonate <=> CMP-3-deoxy-D-manno-octulosonate. CTP + 3-Deoxy-D-manno-octulosonate <=> Diphosphate + CMP-3-deoxy-D-manno-octulosonate (R03351, EC 2.7.7.38). Catalysed by 3-deoxy-manno-octulosonate cytidylyltransferase (CMP-KDO synthetase): kdsB (BV82_4069).

[Entner-Doudoroff pathway, glucose-6P => glyceraldehyde-3P + pyruvate (module M00008, complete in this genome)]
(1) beta-D-Glucose 6-phosphate <=> D-Glucono-1,5-lactone 6-phosphate. Reaction R02736 (zwf, BV82_2111, BV82_2242), as in step 1 of module M00004.
(2) D-Glucono-1,5-lactone 6-phosphate <=> 6-Phospho-D-gluconate. Reaction R02035 (pgl, BV82_3989), as in step 2 of module M00004.
(3) 6-Phospho-D-gluconate <=> 2-Dehydro-3-deoxy-6-phospho-D-gluconate. 6-Phospho-D-gluconate <=> 2-Dehydro-3-deoxy-6-phospho-D-gluconate + H2O (R02036, EC 4.2.1.12). Catalysed by phosphogluconate dehydratase: BV82_0383.
(4) 2-Dehydro-3-deoxy-6-phospho-D-gluconate <=> D-Glyceraldehyde 3-phosphate + Pyruvate (R05605, EC 4.1.2.14). Catalysed by 2-dehydro-3-deoxyphosphogluconate aldolase / (4S)-4-hydroxy-2-oxoglutarate aldolase: BV82_0396.

[Assimilatory sulfate reduction, sulfate => H2S (module M00176, complete in this genome)]
(1) Sulfate <=> Adenylyl sulfate. ATP + Sulfate <=> Diphosphate + Adenylyl sulfate (R00529, EC 2.7.7.4). Catalysed by bifunctional enzyme CysN/CysC: cysN (BV82_4668); sulfate adenylyltransferase subunit 2: cysD (BV82_4669).
(2) Adenylyl sulfate <=> 3'-Phosphoadenylyl sulfate. ATP + Adenylyl sulfate <=> ADP + 3'-Phosphoadenylyl sulfate (R00509, EC 2.7.1.25). Catalysed by bifunctional enzyme CysN/CysC: cysN.
(3) 3'-Phosphoadenylyl sulfate <=> Sulfite. Thioredoxin + 3'-Phosphoadenylyl sulfate <=> Thioredoxin disulfide + Sulfite + Adenosine 3',5'-bisphosphate (R02021, EC 1.8.4.8). Catalysed by phosphoadenosine phosphosulfate reductase: BV82_3818.
(4) Sulfite <=> Hydrogen sulfide. Hydrogen sulfide + 3 NADP+ + 3 H2O <=> Sulfite + 3 NADPH + 3 H+ (R00858, EC 1.8.1.2). Catalysed by sulfite reductase (NADPH) flavoprotein alpha-component: BV82_0271, BV82_4249; sulfite reductase (NADPH) hemoprotein beta-component: BV82_2095, BV82_3341.

[Glycine cleavage system (module M00621, complete in this genome)]
(1) Glycine + Lipoylprotein <=> [Protein]-S8-aminomethyldihydrolipoyllysine + CO2 (R03425, EC 1.4.4.2). Catalysed by glycine cleavage system P protein (glycine dehydrogenase): gcvP (BV82_0366), BV82_1633.
(2) [Protein]-S8-aminomethyldihydrolipoyllysine + Tetrahydrofolate <=> Dihydrolipoylprotein + 5,10-Methylenetetrahydrofolate + Ammonia (R04125, EC 2.1.2.10). Catalysed by glycine cleavage system T protein (aminomethyltransferase): gcvT (BV82_0364), gcvT (BV82_1631).
(3) Dihydrolipoylprotein <=> Lipoylprotein. Dihydrolipoylprotein + NAD+ <=> Lipoylprotein + NADH + H+ (R03815, EC 1.8.1.4). Catalysed by dihydrolipoyl dehydrogenase: lpdA.
(4) From the substrate of step 2: Glycine + Tetrahydrofolate <=> Ammonia + 5,10-Methylenetetrahydrofolate. Glycine + Tetrahydrofolate + NAD+ <=> 5,10-Methylenetetrahydrofolate + Ammonia + CO2 + NADH + H+ (R01221, EC 1.4.1.27). Catalysed by glycine cleavage system P protein (glycine dehydrogenase): gcvP, BV82_1633; dihydrolipoyl dehydrogenase: lpdA; glycine cleavage system T protein (aminomethyltransferase): gcvT; glycine cleavage system H protein: gcvH (BV82_0367), gcvH (BV82_1632).

[Catechol ortho-cleavage, catechol => 3-oxoadipate (module M00568, complete in this genome)]
(1) Catechol <=> cis,cis-Muconate. Catechol + Oxygen <=> cis,cis-Muconate (R00817, EC 1.13.11.1). Catalysed by catechol 1,2-dioxygenase: catA (BV82_2260).
(2) cis,cis-Muconate <=> (S)-5-Oxo-2,5-dihydrofuran-2-acetate (R06989, EC 5.5.1.1). Catalysed by muconate cycloisomerase: BV82_2262.
(3) (S)-5-Oxo-2,5-dihydrofuran-2-acetate <=> 2-Oxo-2,3-dihydrofuran-5-acetate (R06990, EC 5.3.3.4). Catalysed by muconolactone D-isomerase: catC (BV82_2261).
(4) 2-Oxo-2,3-dihydrofuran-5-acetate <=> 3-Oxoadipate. 2-Oxo-2,3-dihydrofuran-5-acetate + H2O <=> 3-Oxoadipate (R02991, EC 3.1.1.24). Catalysed by 3-oxoadipate enol-lactonase: pcaD (BV82_4558).

[Leucine biosynthesis, 2-oxoisovalerate => 2-oxoisocaproate (module M00432, complete in this genome)]
(1) 3-Methyl-2-oxobutanoic acid + Acetyl-CoA <=> alpha-Isopropylmalate. alpha-Isopropylmalate + CoA <=> Acetyl-CoA + 3-Methyl-2-oxobutanoic acid + H2O (R01213, EC 2.3.3.13). Catalysed by 2-isopropylmalate synthase: leuA (BV82_0402).
(2) alpha-Isopropylmalate => (2R,3S)-3-Isopropylmalate. alpha-Isopropylmalate <=> 2-Isopropylmaleate + H2O (R03968, EC 4.2.1.33). Catalysed by 3-isopropylmalate/(R)-2-methylmalate dehydratase large subunit: leuC (BV82_4028); 3-isopropylmalate/(R)-2-methylmalate dehydratase small subunit: leuD (BV82_4027). Then: (2R,3S)-3-Isopropylmalate <=> 2-Isopropylmaleate + H2O (R04001, EC 4.2.1.33). Catalysed by 3-isopropylmalate/(R)-2-methylmalate dehydratase large subunit: leuC; 3-isopropylmalate/(R)-2-methylmalate dehydratase small subunit: leuD.
(3) (2R,3S)-3-Isopropylmalate <=> 4-Methyl-2-oxopentanoate. (2R,3S)-3-Isopropylmalate + NAD+ <=> (2S)-2-Isopropyl-3-oxosuccinate + NADH + H+ (R04426, EC 1.1.1.85). Catalysed by 3-isopropylmalate dehydrogenase: leuB (BV82_4025). Then: 4-Methyl-2-oxopentanoate + CO2 <=> (2S)-2-Isopropyl-3-oxosuccinate (R01652). Non-enzymatic.

[Fatty acid biosynthesis, initiation (module M00082, complete in this genome)]
(1) Acetyl-CoA <=> Malonyl-CoA. ATP + Acetyl-CoA + HCO3- <=> ADP + Orthophosphate + Malonyl-CoA (R00742, EC 6.4.1.2). Catalysed by acetyl-CoA carboxylase, biotin carboxylase subunit: accC (BV82_2865); acetyl-CoA carboxylase carboxyl transferase subunit alpha: BV82_0546; acetyl-CoA carboxylase carboxyl transferase subunit beta: BV82_4019; acetyl-CoA carboxylase biotin carboxyl carrier protein: BV82_2866.
(2) Malonyl-CoA <=> Malonyl-[acyl-carrier protein]. Malonyl-CoA + Acyl-carrier protein <=> CoA + Malonyl-[acyl-carrier protein] (R01626, EC 2.3.1.39). Catalysed by [acyl-carrier-protein] S-malonyltransferase: fabD (BV82_4057).
(3) From the substrate of step 1: Acetyl-CoA <=> Acetyl-[acyl-carrier protein]. Reaction R01624. No gene is listed for this step.
(4) Acetyl-[acyl-carrier protein] + Malonyl-[acyl-carrier protein] <=> Acetoacetyl-[acp]. Reaction R04355 (fabB, BV82_2579, BV82_2576, fabF), as in step 1 of module M00083.
  Alternative to steps 3-4: Acetyl-CoA + Malonyl-[acyl-carrier protein] <=> Acetoacetyl-[acp]. Acetyl-CoA + Malonyl-[acyl-carrier protein] <=> Acetoacetyl-[acp] + CoA + CO2 (R10707, EC 2.3.1.180). Catalysed by 3-oxoacyl-[acyl-carrier-protein] synthase III: BV82_0867.

[dTDP-L-Rha biosynthesis, Glc-1P => dTDP-L-Rha (module M00793, complete in this genome)]
(1) D-Glucose 1-phosphate <=> dTDP-glucose. dTTP + D-Glucose 1-phosphate <=> Diphosphate + dTDP-glucose (R02328, EC 2.7.7.24). Catalysed by glucose-1-phosphate thymidylyltransferase: rfbA (BV82_1708).
(2) dTDP-glucose <=> dTDP-4-oxo-6-deoxy-D-glucose. dTDP-glucose <=> dTDP-4-oxo-6-deoxy-D-glucose + H2O (R06513, EC 4.2.1.46). Catalysed by dTDP-glucose 4,6-dehydratase: rfbB (BV82_1709).
(3) dTDP-4-oxo-6-deoxy-D-glucose <=> dTDP-4-dehydro-beta-L-rhamnose (R06514, EC 5.1.3.13). Catalysed by dTDP-4-dehydrorhamnose 3,5-epimerase: rfbC (BV82_1707).
(4) dTDP-4-dehydro-beta-L-rhamnose <=> dTDP-L-rhamnose. dTDP-L-rhamnose + NADP+ <=> dTDP-4-dehydro-beta-L-rhamnose + NADPH + H+ (R02777, EC 1.1.1.133). Catalysed by dTDP-4-dehydrorhamnose reductase: rfbD (BV82_1706), BV82_5003.

[Lipoic acid biosynthesis, plants and bacteria, octanoyl-ACP => dihydrolipoyl-E2/H (module M00881, complete in this genome)]
(1) Octanoyl-[acp] <=> [Lipoyl-carrier protein E2]-N6-octanoyl-L-lysine. Octanoyl-[acp] + Lipoyl-carrier protein E2 <=> [Lipoyl-carrier protein E2]-N6-octanoyl-L-lysine + Acyl-carrier protein (R12427, EC 2.3.1.181). Catalysed by lipoyl(octanoyl) transferase: lipB (BV82_4929).
(2) [Lipoyl-carrier protein E2]-N6-octanoyl-L-lysine <=> Enzyme N6-(dihydrolipoyl)lysine. [Lipoyl-carrier protein E2]-N6-octanoyl-L-lysine + [Fe-S] cluster scaffold protein carrying a [4Fe-4S]2+ cluster + 2 S-Adenosyl-L-methionine + 2 Reduced [2Fe-2S] ferredoxin + 8 H+ <=> Enzyme N6-(dihydrolipoyl)lysine + [Fe-S] cluster scaffold protein + 2 Hydrogen sulfide + 4 Fe2+ + 2 L-Methionine + 2 5'-Deoxyadenosine + 2 Oxidized [2Fe-2S] ferredoxin (R12423, EC 2.8.1.8). Catalysed by lipoyl synthase: lipA (BV82_4928).
(3) From the substrate of step 1: Octanoyl-[acp] <=> [Glycine cleavage system H]-N6-octanoyl-L-lysine. Octanoyl-[acp] + Glycine cleavage system H <=> [Glycine cleavage system H]-N6-octanoyl-L-lysine + Acyl-carrier protein (R12428, EC 2.3.1.181). Catalysed by lipoyl(octanoyl) transferase: lipB.
(4) [Glycine cleavage system H]-N6-octanoyl-L-lysine <=> Dihydrolipoylprotein. [Glycine cleavage system H]-N6-octanoyl-L-lysine + [Fe-S] cluster scaffold protein carrying a [4Fe-4S]2+ cluster + 2 S-Adenosyl-L-methionine + 2 Reduced [2Fe-2S] ferredoxin + 8 H+ <=> Dihydrolipoylprotein + [Fe-S] cluster scaffold protein + 2 Hydrogen sulfide + 4 Fe2+ + 2 L-Methionine + 2 5'-Deoxyadenosine + 2 Oxidized [2Fe-2S] ferredoxin (R12424, EC 2.8.1.8). Catalysed by lipoyl synthase: lipA.

[Hydroxyproline degradation, trans-4-hydroxy-L-proline => 2-oxoglutarate (module M00948, complete in this genome)]
(1) Hydroxyproline <=> cis-4-Hydroxy-D-proline (R03296, EC 5.1.1.8). Catalysed by 4-hydroxyproline epimerase: BV82_1498.
(2) cis-4-Hydroxy-D-proline <=> 1-Pyrroline-4-hydroxy-2-carboxylate. cis-4-Hydroxy-D-proline + Acceptor <=> 1-Pyrroline-4-hydroxy-2-carboxylate + Reduced acceptor (R11428, EC 1.5.99.-). Catalysed by D-hydroxyproline dehydrogenase subunit beta: BV82_1497; D-hydroxyproline dehydrogenase subunit alpha: BV82_1496; D-hydroxyproline dehydrogenase subunit gamma: BV82_16255.
(3) 1-Pyrroline-4-hydroxy-2-carboxylate <=> 2,5-Dioxopentanoate. 1-Pyrroline-4-hydroxy-2-carboxylate + H2O <=> 2,5-Dioxopentanoate + Ammonia (R02280, EC 3.5.4.22). Catalysed by 1-pyrroline-4-hydroxy-2-carboxylate deaminase: BV82_1488.
(4) 2,5-Dioxopentanoate <=> 2-Oxoglutarate. 2,5-Dioxopentanoate + NADP+ + H2O <=> 2-Oxoglutarate + NADPH + H+ (R00264, EC 1.2.1.26, 1.2.1.3). Catalysed by aldehyde dehydrogenase (NAD+): BV82_5128; 2,5-dioxopentanoate dehydrogenase: BV82_1486.

[Guanine ribonucleotide degradation, GMP => Urate (module M00959, complete in this genome)]
(1) GMP <=> Guanosine. GMP + H2O <=> Guanosine + Orthophosphate (R01227, EC 3.1.3.5, 3.1.3.-). Catalysed by 5'-nucleotidase: BV82_3827; 5'/3'-nucleotidase: surE; GMP/IMP 5'-nucleotidase: yrfG.
(2) Guanosine <=> Guanine. Guanosine + Orthophosphate <=> Guanine + alpha-D-Ribose 1-phosphate (R02147, EC 2.4.2.1). Catalysed by purine-nucleoside/S-methyl-5'-thioadenosine phosphorylase / adenosine deaminase: pgeF; purine/pyrimidine-nucleoside phosphorylase: BV82_1004.
(3) Guanine <=> Xanthine. Guanine + H2O <=> Xanthine + Ammonia (R01676, EC 3.5.4.3). Catalysed by guanine deaminase: guaD (BV82_0966).
(4) Xanthine <=> Urate. Reaction R02103 (xdhA, xdhB), as in step 7 of module M00958.

[UDP-MurNAc biosynthesis, anhMurNAc => UDP-MurNAc (module M00996, complete in this genome)]
(1) 1,6-Anhydro-N-acetyl-beta-muramate <=> N-Acetylmuramic acid 6-phosphate. ATP + 1,6-Anhydro-N-acetyl-beta-muramate + H2O <=> ADP + N-Acetylmuramic acid 6-phosphate (R12755, EC 2.7.1.170). Catalysed by anhydro-N-acetylmuramic acid kinase: BV82_1943.
(2) N-Acetylmuramic acid 6-phosphate <=> N-Acetylmuramate. N-Acetylmuramic acid 6-phosphate + H2O <=> N-Acetylmuramate + Orthophosphate (R11785, EC 3.1.3.105). Catalysed by N-acetyl-D-muramate 6-phosphate phosphatase: mupP (BV82_4184).
(3) N-Acetylmuramate <=> N-Acetylmuramic acid alpha-1-phosphate. N-Acetylmuramate + ATP <=> N-Acetylmuramic acid alpha-1-phosphate + ADP (R11024, EC 2.7.1.221). Catalysed by N-acetylmuramate 1-kinase: BV82_1913.
(4) N-Acetylmuramic acid alpha-1-phosphate <=> UDP-N-acetylmuramate. N-Acetylmuramic acid alpha-1-phosphate + UTP <=> UDP-N-acetylmuramate + Diphosphate (R11025, EC 2.7.7.99). Catalysed by N-acetyl-alpha-D-muramate 1-phosphate uridylyltransferase: BV82_1914.

[Serine biosynthesis, glycerate-3P => serine (module M00020, complete in this genome)]
(1) 3-Phospho-D-glycerate <=> 3-Phosphonooxypyruvate. 3-Phospho-D-glycerate + NAD+ <=> 3-Phosphonooxypyruvate + NADH + H+ (R01513, EC 1.1.1.95). Catalysed by D-3-phosphoglycerate dehydrogenase / 2-oxoglutarate reductase: serA (BV82_2479).
(2) 3-Phosphonooxypyruvate <=> O-Phospho-L-serine. O-Phospho-L-serine + 2-Oxoglutarate <=> 3-Phosphonooxypyruvate + L-Glutamate (R04173, EC 2.6.1.52). Catalysed by phosphoserine aminotransferase: serC.
(3) O-Phospho-L-serine <=> L-Serine. O-Phospho-L-serine + H2O <=> L-Serine + Orthophosphate (R00582, EC 3.1.3.3). Catalysed by phosphoserine phosphatase: serB (BV82_2757); phosphoserine / homoserine phosphotransferase: thrH.

[Phenylalanine biosynthesis, chorismate => phenylpyruvate => phenylalanine (module M00024, complete in this genome)]
(1) Chorismate <=> Prephenate (R01715, EC 5.4.99.5). Catalysed by chorismate mutase: BV82_2618; chorismate mutase / prephenate dehydratase: pheA (BV82_4178).
(2) Prephenate <=> Phenylpyruvate. Prephenate <=> Phenylpyruvate + H2O + CO2 (R01373, EC 4.2.1.51). Catalysed by chorismate mutase / prephenate dehydratase: pheA.
(3) Phenylpyruvate <=> L-Phenylalanine. L-Phenylalanine + 2-Oxoglutarate <=> Phenylpyruvate + L-Glutamate (R00694, EC 2.6.1.1, 2.6.1.57, 2.6.1.9). Catalysed by aspartate aminotransferase: BV82_0795; histidinol-phosphate aminotransferase: BV82_0347; aromatic-amino-acid transaminase: BV82_3162, BV82_4042.

[Tyrosine biosynthesis, chorismate => arogenate => tyrosine (module M00040, complete in this genome)]
(1) Chorismate <=> Prephenate. Reaction R01715 (BV82_2618, pheA), as in step 1 of module M00024.
(2) Prephenate <=> L-Arogenate. Oxaloacetate + L-Arogenate <=> L-Aspartate + Prephenate (R01731, EC 2.6.1.57). Catalysed by aromatic-amino-acid transaminase: BV82_3162, BV82_4042.
(3) L-Arogenate <=> L-Tyrosine. L-Arogenate + NAD+ <=> L-Tyrosine + CO2 + NADH + H+ (R00732, EC 1.3.1.43). Catalysed by cyclohexadieny/prephenate dehydrogenase / 3-phosphoshikimate 1-carboxyvinyltransferase: BV82_4177.

[Proline biosynthesis, glutamate => proline (module M00015, complete in this genome)]
(1) L-Glutamate <=> L-Glutamyl 5-phosphate. ATP + L-Glutamate <=> ADP + L-Glutamyl 5-phosphate (R00239, EC 2.7.2.11). Catalysed by glutamate 5-kinase: BV82_0085.
(2) L-Glutamyl 5-phosphate <=> L-Glutamate 5-semialdehyde. L-Glutamate 5-semialdehyde + Orthophosphate + NADP+ <=> L-Glutamyl 5-phosphate + NADPH + H+ (R03313, EC 1.2.1.41). Catalysed by glutamate-5-semialdehyde dehydrogenase: BV82_4939.
(3) L-Glutamate 5-semialdehyde <=> (S)-1-Pyrroline-5-carboxylate. L-Glutamate 5-semialdehyde <=> (S)-1-Pyrroline-5-carboxylate + H2O (R03314). Non-enzymatic.
(4) (S)-1-Pyrroline-5-carboxylate <=> L-Proline. L-Proline + NADP+ <=> (S)-1-Pyrroline-5-carboxylate + NADPH + H+ (R01251, EC 1.5.1.2). Catalysed by pyrroline-5-carboxylate reductase: BV82_2548.

[UDP-Glc biosynthesis, Glc => UDP-Glc (module M00549, complete in this genome)]
(1) alpha-D-Glucose <=> alpha-D-Glucose 6-phosphate. ATP + alpha-D-Glucose <=> ADP + alpha-D-Glucose 6-phosphate (R01786, EC 2.7.1.2). Catalysed by glucokinase: BV82_0384.
(2) alpha-D-Glucose 6-phosphate <=> D-Glucose 1-phosphate. D-Glucose 1-phosphate <=> alpha-D-Glucose 6-phosphate (R00959, EC 5.4.2.2). Catalysed by phosphoglucomutase: BV82_5030; phosphomannomutase / phosphoglucomutase: BV82_2172.
(3) D-Glucose 1-phosphate <=> UDP-glucose. UTP + D-Glucose 1-phosphate <=> Diphosphate + UDP-glucose (R00289, EC 2.7.7.9). Catalysed by UTP--glucose-1-phosphate uridylyltransferase: galU (BV82_1472).

[Betaine biosynthesis, choline => betaine (module M00555, complete in this genome)]
(1) Choline <=> Betaine aldehyde. Choline + Acceptor <=> Betaine aldehyde + Reduced acceptor (R01025, EC 1.1.99.1). Catalysed by choline dehydrogenase: betA (BV82_2602).
(2) Betaine aldehyde <=> Betaine. Betaine aldehyde + NAD+ + H2O <=> Betaine + NADH + 2 H+ (R02565, EC 1.2.1.8). Catalysed by betaine-aldehyde dehydrogenase: betB (BV82_2603), BV82_4532. Alternatively: Betaine aldehyde + NADP+ + H2O <=> Betaine + NADPH + 2 H+ (R02566, EC 1.2.1.8). Catalysed by betaine-aldehyde dehydrogenase: betB, BV82_4532.

[Dissimilatory nitrate reduction, nitrate => ammonia (module M00530, complete in this genome)]
(1) Nitrate <=> Nitrite. Nitrite + Acceptor + H2O <=> Nitrate + Reduced acceptor (R00798, EC 1.7.99.-). Catalysed by nitrate reductase / nitrite oxidoreductase, alpha subunit: BV82_3226; nitrate reductase / nitrite oxidoreductase, beta subunit: narH (BV82_3225); nitrate reductase gamma subunit: narI (BV82_3223). Alternatively: Nitrate + Hydroquinone <=> Nitrite + Quinone + H2O (R09497, EC 1.7.5.1). Catalysed by nitrate reductase / nitrite oxidoreductase, alpha subunit: BV82_3226; nitrate reductase / nitrite oxidoreductase, beta subunit: narH; nitrate reductase gamma subunit: narI.
(2) Nitrite <=> Ammonia. Ammonia + 3 NAD+ + 2 H2O <=> Nitrite + 3 NADH + 3 H+ (R00787, EC 1.7.1.15). Catalysed by nitrite reductase (NADH) large subunit: nirB (BV82_4248); nitrite reductase (NADH) small subunit: nirD (BV82_4247).

[Phosphatidylethanolamine (PE) biosynthesis, PA => PS => PE (module M00093, complete in this genome)]
(1) Phosphatidate <=> CDP-diacylglycerol. CTP + Phosphatidate <=> Diphosphate + CDP-diacylglycerol (R01799, EC 2.7.7.41). Catalysed by phosphatidate cytidylyltransferase: BV82_0013, BV82_0535.
(2) CDP-diacylglycerol <=> Phosphatidylserine. CDP-diacylglycerol + L-Serine <=> CMP + Phosphatidylserine (R01800, EC 2.7.8.8). Catalysed by CDP-diacylglycerol---serine O-phosphatidyltransferase: pssA (BV82_4811).
(3) Phosphatidylserine <=> Phosphatidylethanolamine. Phosphatidylserine <=> Phosphatidylethanolamine + CO2 (R02055, EC 4.1.1.65). Catalysed by phosphatidylserine decarboxylase: psd (BV82_2758).
